A KEGG organism pathway
Organism: Porifericola rhodea (Prokaryotes > Bacteria > Bacteroidota > Porifericola)
Genes are placed on KEGG's reference pathway by orthology. The organism may not use every step.

[Reaction sequence 1]
Step 1: Sedoheptulose 7-phosphate <=> D-glycero-beta-D-manno-Heptose 7-phosphate (R05645, EC 5.3.1.28). Catalysed by D-sedoheptulose 7-phosphate isomerase: lpcA (PZB74_13475).
Step 2: D-glycero-beta-D-manno-Heptose 7-phosphate => D-glycero-beta-D-manno-Heptose 1,7-bisphosphate. ATP + D-glycero-beta-D-manno-Heptose 7-phosphate <=> ADP + D-glycero-beta-D-manno-Heptose 1,7-bisphosphate (R05646, EC 2.7.1.167). Catalysed by D-glycero-beta-D-manno-heptose-7-phosphate kinase: PZB74_07990.
Step 3: D-glycero-beta-D-manno-Heptose 1,7-bisphosphate => D-glycero-beta-D-manno-Heptose 1-phosphate. D-glycero-beta-D-manno-Heptose 1,7-bisphosphate + H2O <=> D-glycero-beta-D-manno-Heptose 1-phosphate + Orthophosphate (R05647, EC 3.1.3.82). Catalysed by D-glycero-D-manno-heptose 1,7-bisphosphate phosphatase: PZB74_06535.
Step 4: D-glycero-beta-D-manno-Heptose 1-phosphate => ADP-D-glycero-beta-D-manno-heptose. ATP + D-glycero-beta-D-manno-Heptose 1-phosphate <=> Diphosphate + ADP-D-glycero-beta-D-manno-heptose (R05644, EC 2.7.7.70). Catalysed by D-glycero-beta-D-manno-heptose 1-phosphate adenylyltransferase: rfaE2 (PZB74_15590).
Step 5: ADP-D-glycero-beta-D-manno-heptose <=> ADP-L-glycero-beta-D-manno-heptose (R05176, EC 5.1.3.20). Catalysed by ADP-L-glycero-D-manno-heptose 6-epimerase: rfaD (PZB74_17290).

[Reaction sequence 2]
Step 1: D-Fructose 6-phosphate <=> D-Mannose 6-phosphate. D-Mannose 6-phosphate <=> D-Fructose 6-phosphate (R00772, EC 5.3.1.8). Catalysed by mannose-6-phosphate isomerase: PZB74_08675.
Step 2: D-Mannose 6-phosphate <=> D-Mannose 1-phosphate (R01818, EC 5.4.2.8). Catalysed by phosphomannomutase: glmM (PZB74_07060).
Step 3: D-Mannose 1-phosphate => GDP-mannose. GTP + D-Mannose 1-phosphate <=> Diphosphate + GDP-mannose (R00885, EC 2.7.7.13). Catalysed by mannose-1-phosphate guanylyltransferase: PZB74_06520, PZB74_18555.
Step 4: GDP-mannose => GDP-4-dehydro-6-deoxy-D-mannose. GDP-mannose <=> GDP-4-dehydro-6-deoxy-D-mannose + H2O (R00888, EC 4.2.1.47). Catalysed by GDPmannose 4,6-dehydratase: gmd (PZB74_06515).
Step 5: GDP-4-dehydro-6-deoxy-D-mannose => GDP-4-amino-4,6-dideoxy-alpha-D-mannose. GDP-4-amino-4,6-dideoxy-alpha-D-mannose + 2-Oxoglutarate <=> GDP-4-dehydro-6-deoxy-D-mannose + L-Glutamate (R10460, EC 2.6.1.102). Catalysed by perosamine synthetase: PZB74_02525.

[Reaction sequence 3]
Step 1: D-Glucose 1-phosphate => dTDP-glucose. dTTP + D-Glucose 1-phosphate <=> Diphosphate + dTDP-glucose (R02328, EC 2.7.7.24). Catalysed by glucose-1-phosphate thymidylyltransferase: rfbA (PZB74_05900).
Step 2: dTDP-glucose => dTDP-4-oxo-6-deoxy-D-glucose. dTDP-glucose <=> dTDP-4-oxo-6-deoxy-D-glucose + H2O (R06513, EC 4.2.1.46). Catalysed by dTDP-glucose 4,6-dehydratase: rfbB (PZB74_05065), PZB74_08390.
Step 3: dTDP-4-oxo-6-deoxy-D-glucose <=> dTDP-4-dehydro-beta-L-rhamnose (R06514, EC 5.1.3.13). Catalysed by dTDP-4-dehydrorhamnose 3,5-epimerase: rfbC (PZB74_00395), rfbC (PZB74_11825).
Step 4: dTDP-4-dehydro-beta-L-rhamnose => dTDP-L-rhamnose. dTDP-L-rhamnose + NADP+ <=> dTDP-4-dehydro-beta-L-rhamnose + NADPH + H+ (R02777, EC 1.1.1.133). Catalysed by dTDP-4-dehydrorhamnose reductase: rfbD (PZB74_15105).

[Reaction sequence 4]
Step 1: alpha-D-Glucose => alpha-D-Glucose 6-phosphate. ATP + alpha-D-Glucose <=> ADP + alpha-D-Glucose 6-phosphate (R01786, EC 2.7.1.2). Catalysed by glucokinase: PZB74_05540.
Step 2: alpha-D-Glucose 6-phosphate => D-Glucose 1-phosphate. D-Glucose 1-phosphate <=> alpha-D-Glucose 6-phosphate (R00959, EC 5.4.2.2). Catalysed by phosphoglucomutase: PZB74_10270.
Step 3: D-Glucose 1-phosphate => UDP-glucose. UTP + D-Glucose 1-phosphate <=> Diphosphate + UDP-glucose (R00289, EC 2.7.7.9). Catalysed by UTP--glucose-1-phosphate uridylyltransferase: galU (PZB74_07535).

[Reaction sequence 5]
Step 1: alpha-D-Galactose => alpha-D-Galactose 1-phosphate. ATP + alpha-D-Galactose <=> ADP + alpha-D-Galactose 1-phosphate (R01092, EC 2.7.1.6). Catalysed by galactokinase: PZB74_07020, PZB74_17230.
Step 2: alpha-D-Galactose 1-phosphate => UDP-alpha-D-galactose. UDP-glucose + alpha-D-Galactose 1-phosphate <=> D-Glucose 1-phosphate + UDP-alpha-D-galactose (R00955, EC 2.7.7.12). Catalysed by UDPglucose--hexose-1-phosphate uridylyltransferase: PZB74_07015.

[Reaction sequence 6]
Step 1: UDP-glucose => UDP-glucuronate. UDP-glucose + H2O + 2 NAD+ <=> UDP-glucuronate + 2 NADH + 2 H+ (R00286, EC 1.1.1.22). Catalysed by UDPglucose 6-dehydrogenase: PZB74_08385.
Step 2: UDP-glucuronate <=> UDP-D-galacturonate (R01385, EC 5.1.3.6). Catalysed by UDP-glucuronate 4-epimerase: PZB74_09150.

[Reaction sequence 7 (genes listed for only part of it)]
Step 1: D-Fructose 6-phosphate => D-Glucosamine 6-phosphate. L-Glutamine + D-Fructose 6-phosphate <=> L-Glutamate + D-Glucosamine 6-phosphate (R00768, EC 2.6.1.16). Catalysed by glutamine---fructose-6-phosphate transaminase (isomerizing): glmS (PZB74_03235).
Step 2: D-Glucosamine 6-phosphate => alpha-D-Glucosamine 1-phosphate. Reaction R02060. No gene is listed for this step.
Step 3: alpha-D-Glucosamine 1-phosphate => N-Acetyl-alpha-D-glucosamine 1-phosphate. Reaction R05332. No gene is listed for this step.
Step 4: N-Acetyl-alpha-D-glucosamine 1-phosphate => UDP-N-acetyl-alpha-D-glucosamine. Reaction R00416. No gene is listed for this step.
Step 5: UDP-N-acetyl-alpha-D-glucosamine => UDP-N-acetyl-3-(1-carboxyvinyl)-D-glucosamine. Phosphoenolpyruvate + UDP-N-acetyl-alpha-D-glucosamine <=> UDP-N-acetyl-3-(1-carboxyvinyl)-D-glucosamine + Orthophosphate (R00660, EC 2.5.1.7). Catalysed by UDP-N-acetylglucosamine 1-carboxyvinyltransferase: murA (PZB74_08855).
Step 6: UDP-N-acetyl-3-(1-carboxyvinyl)-D-glucosamine => UDP-N-acetylmuramate. UDP-N-acetylmuramate + NAD+ <=> UDP-N-acetyl-3-(1-carboxyvinyl)-D-glucosamine + NADH + H+ (R03191, EC 1.3.1.98). Catalysed by UDP-N-acetylmuramate dehydrogenase: murB (PZB74_03260). Alternatively: UDP-N-acetylmuramate + NADP+ <=> UDP-N-acetyl-3-(1-carboxyvinyl)-D-glucosamine + NADPH + H+ (R03192, EC 1.3.1.98). Catalysed by UDP-N-acetylmuramate dehydrogenase: murB.

[Reaction sequence 8 (genes listed for only part of it)]
Step 1: D-Ribulose 5-phosphate => D-Arabinose 5-phosphate. Reaction R01530. No gene is listed for this step.
Step 2: D-Arabinose 5-phosphate => 3-Deoxy-D-manno-octulosonate 8-phosphate. Reaction R03254. No gene is listed for this step.
Step 3: 3-Deoxy-D-manno-octulosonate 8-phosphate => 3-Deoxy-D-manno-octulosonate. 3-Deoxy-D-manno-octulosonate 8-phosphate + H2O <=> 3-Deoxy-D-manno-octulosonate + Orthophosphate (R03350, EC 3.1.3.45). Catalysed by 3-deoxy-D-manno-octulosonate 8-phosphate phosphatase (KDO 8-P phosphatase): PZB74_00435.
Step 4: 3-Deoxy-D-manno-octulosonate => CMP-3-deoxy-D-manno-octulosonate. CTP + 3-Deoxy-D-manno-octulosonate <=> Diphosphate + CMP-3-deoxy-D-manno-octulosonate (R03351, EC 2.7.7.38). Catalysed by 3-deoxy-manno-octulosonate cytidylyltransferase (CMP-KDO synthetase): kdsB (PZB74_11850).

[Reaction sequence 9 (genes listed for only part of it)]
Step 1: Sedoheptulose 7-phosphate <=> D-glycero-alpha-D-manno-Heptose 7-phosphate (R09769, EC 5.3.1.28). Catalysed by D-sedoheptulose 7-phosphate isomerase: lpcA.
Step 2: D-glycero-alpha-D-manno-Heptose 7-phosphate => D-glycero-alpha-D-manno-Heptose 1,7-bisphosphate. Reaction R09770. No gene is listed for this step.
Step 3: D-glycero-alpha-D-manno-Heptose 1,7-bisphosphate => D-glycero-alpha-D-manno-Heptose 1-phosphate. D-glycero-alpha-D-manno-Heptose 1,7-bisphosphate + H2O <=> D-glycero-alpha-D-manno-Heptose 1-phosphate + Orthophosphate (R09771, EC 3.1.3.83). Catalysed by D-glycero-D-manno-heptose 1,7-bisphosphate phosphatase: PZB74_06535.
Step 4: D-glycero-alpha-D-manno-Heptose 1-phosphate => GDP-D-glycero-alpha-D-manno-heptose. Reaction R09772. No gene is listed for this step.

[Reaction sequence 10 (genes listed for only part of it)]
Step 1: UDP-N-acetyl-alpha-D-glucosamine => UDP-N-acetyl-2-amino-2-deoxy-D-glucuronate. UDP-N-acetyl-alpha-D-glucosamine + 2 NAD+ + H2O <=> UDP-N-acetyl-2-amino-2-deoxy-D-glucuronate + 2 NADH + 2 H+ (R00421, EC 1.1.1.136). Catalysed by UDP-N-acetyl-D-glucosamine/UDP-N-acetyl-D-galactosamine dehydrogenase: PZB74_09155.
Step 2: UDP-N-acetyl-2-amino-2-deoxy-D-glucuronate <=> UDP-N-acetyl-D-galactosaminuronic acid. Reaction R08706. No gene is listed for this step.
Step 3: From the substrate of step 1: UDP-N-acetyl-alpha-D-glucosamine <=> UDP-N-acetyl-D-galactosamine. Reaction R00418. No gene is listed for this step.
Step 4: UDP-N-acetyl-D-galactosamine => UDP-N-acetyl-D-galactosaminuronic acid. UDP-N-acetyl-D-galactosamine + 2 NAD+ + H2O <=> UDP-N-acetyl-D-galactosaminuronic acid + 2 NADH + 2 H+ (R06894, EC 1.1.1.-). Catalysed by UDP-N-acetyl-D-glucosamine/UDP-N-acetyl-D-galactosamine dehydrogenase: PZB74_09155.

[Further reactions]
  UDP-N-acetyl-alpha-D-glucosamine => UDP-2-acetamido-2,6-dideoxy-beta-L-arabino-hexos-4-ulose. UDP-N-acetyl-alpha-D-glucosamine <=> UDP-2-acetamido-2,6-dideoxy-beta-L-arabino-hexos-4-ulose + H2O (R09697, EC 4.2.1.115). Catalysed by UDP-N-acetylglucosamine 4,6-dehydratase: PZB74_21190.
  D-Glucose 1-phosphate => CDP-glucose. CTP + D-Glucose 1-phosphate <=> Diphosphate + CDP-glucose (R00956, EC 2.7.7.33). Catalysed by glucose-1-phosphate cytidylyltransferase: rfbF (PZB74_00380).
  1,6-Anhydro-N-acetyl-beta-muramate => N-Acetylmuramic acid 6-phosphate. ATP + 1,6-Anhydro-N-acetyl-beta-muramate + H2O <=> ADP + N-Acetylmuramic acid 6-phosphate (R12755, EC 2.7.1.170). Catalysed by anhydro-N-acetylmuramic acid kinase: PZB74_05585.
  2,4-Diacetamido-2,4,6-trideoxy-D-mannopyranose => N,N'-Diacetyllegionaminate. 2,4-Diacetamido-2,4,6-trideoxy-D-mannopyranose + Phosphoenolpyruvate + H2O <=> N,N'-Diacetyllegionaminate + Orthophosphate (R10304, EC 2.5.1.101). Catalysed by N,N'-diacetyllegionaminate synthase: PZB74_21175.
  myo-Inositol => D-Glucuronate. myo-Inositol + Oxygen <=> D-Glucuronate + H2O (R01184, EC 1.13.99.1). Catalysed by inositol oxygenase: PZB74_04775.
  GDP-4-dehydro-6-deoxy-D-mannose => GDP-L-fucose. GDP-L-fucose + NADP+ <=> GDP-4-dehydro-6-deoxy-D-mannose + NADPH + H+ (R05692, EC 1.1.1.271). Catalysed by GDP-L-fucose synthase: PZB74_06510.
  UDP-glucose <=> UDP-alpha-D-galactose (R00291, EC 5.1.3.2). Catalysed by UDP-glucose 4-epimerase: PZB74_00350, PZB74_00385, galE (PZB74_08395).
  GDP-mannose => GDP-D-mannuronate. GDP-mannose + H2O + 2 NAD+ <=> GDP-D-mannuronate + 2 NADH + 2 H+ (R00880, EC 1.1.1.132). Catalysed by GDP-mannose 6-dehydrogenase: PZB74_20200.
  UDP-N-acetyl-D-galactosaminuronic acid => UDP-2-acetamido-2-deoxy-alpha-D-galacturonamide. UDP-N-acetyl-D-galactosaminuronic acid + ATP + L-Glutamine + H2O <=> UDP-2-acetamido-2-deoxy-alpha-D-galacturonamide + AMP + L-Glutamate + Diphosphate (R12590, EC 6.3.5.-). Catalysed by glutamine-dependent amidotransferase: asnB (PZB74_10825).
  alpha-D-Glucose 6-phosphate <=> D-Fructose 6-phosphate (R13199, EC 5.3.1.9). Catalysed by glucose-6-phosphate isomerase: pgi (PZB74_08670).
  D-Fructose => D-Fructose 6-phosphate. ATP + D-Fructose <=> ADP + D-Fructose 6-phosphate (R00760, EC 2.7.1.4). Catalysed by fructokinase: PZB74_05735, PZB74_17485.

The pathway described above: Biosynthesis of nucleotide sugars - Porifericola rhodea
KEGG pathway prho01250
Class: Pathway map

[Modules complete in this genome]
  ADP-LDmanHep biosynthesis, sedoheptulose-7P => ADP-LDmanHep (M00064)
  UDP-Glc biosynthesis, Glc => UDP-Glc (M00549)
  UDP-Gal biosynthesis, Gal => UDP-Gal (M00554)
  dTDP-L-Rha biosynthesis, Glc-1P => dTDP-L-Rha (M00793)
  GDP-L-Fuc biosynthesis, GDP-Man => GDP-L-Fuc (M01016)
  UDP-GlcA/GalA biosynthesis, UDP-Glc => UDP-GlcA => UDP-GalA (M00999)
  GDP-D-Rha4N biosynthesis, Fru-6P => GDP-D-Rha4N (M01006)
  GDP-Man biosynthesis, Fru-6P => GDP-Man (M01000)
